Cofactor and Prosthetic Group Biosynthesis in Bacteroides uniformis ATCC 8492
Subsystem of Bacteroides uniformis ATCC 8492 (cgj-tang/MAMBO_MCMC_run), a genome-scale metabolic model of Bacteroides uniformis ATCC 8492. It holds 82 reactions and 78 genes.
The model file names no subsystems; reactions are grouped by the subsystem or pathway that their identifiers have in BiGG, VMH, KEGG or MetaCyc, so a group may be only a fragment of its pathway.

- apoprotein + Coenzyme A => acyl carrier protein + proton + adenosine 3',5'-bismonophosphate(4-) in the cytosol. acyl-carrier protein synthase (EC 2.7.8.7), no gene assigned.
- L-alanine + proton + Pimeloyl-ACP <=> 8-Amino-7-oxononanoate + acyl carrier protein + carbon dioxide in the cytosol. 8-amino-7-oxononanoate synthase (pimeloyl-ACP) (EC 2.3.1.47), encoded by 411479.10.peg.2128 [g99] or 411479.10.peg.3664 [g100].
- 8-Amino-7-oxononanoate + S-Adenosyl-L-methionine <=> S-Adenosyl-4-methylthio-2-oxobutanoate + 7,8-Diaminononanoate in the cytosol. adenosylmethionine-8-amino-7-oxononanoate transaminase (EC 2.6.1.62), encoded by 0000000.0.peg.3663 [g91].
- ATP + carbon dioxide + 7,8-Diaminononanoate => ADP + Dethiobiotin + 3 proton + hydrogenphosphate in the cytosol. dethiobiotin synthase (EC 6.3.3.3), encoded by 0000000.0.peg.3668 [g221].
- S-Adenosyl-L-methionine + Dethiobiotin + Sulfur => Biotin + 5-Deoxyadenosine + proton + L-methionine in the cytosol. Biotin synthase (EC 2.8.1.6), encoded by 0000000.0.peg.3663 [g91].
- L-alanine + proton + Pimeloyl-CoA <=> 8-Amino-7-oxononanoate + carbon dioxide + Coenzyme A in the cytosol. 8-amino-7-oxononanoate synthase (EC 2.3.1.47), encoded by 0000000.0.peg.2128 [g97] or 0000000.0.peg.3664 [g98].
- chorismate + L-glutamine => 4-amino-4-deoxychorismate + L-glutamate(1-) in the cytosol. 4-amino-4-deoxychorismate synthase (EC 2.6.1.85), encoded by 0000000.0.peg.307 [g48].
- 4-amino-4-deoxychorismate => 4-Aminobenzoate + proton + pyruvate in the cytosol. 4-aminobenzoate synthase (EC 4.1.3.38), encoded by 0000000.0.peg.308 [g46].
- 4-Aminobenzoate + 6-hydroxymethyl-dihydropterin pyrophosphate => Dihydropteroate + Diphosphate in the cytosol. dihydropteroate synthase (EC 2.5.1.15), encoded by 411479.10.peg.615 [g243].
- ATP + Dihydropteroate + L-glutamate(1-) => ADP + 7,8-Dihydrofolate + proton + hydrogenphosphate in the cytosol. dihydrofolate synthase (EC 6.3.2.12), encoded by 0000000.0.peg.3793 [g232].
- 7,8-Dihydrofolate + proton + Nicotinamide adenine dinucleotide phosphate - reduced <=> Nicotinamide adenine dinucleotide phosphate + 5,6,7,8-Tetrahydrofolate in the cytosol. dihydrofolate reductase (EC 1.5.1.3), encoded by 0000000.0.peg.1790 [g231].
- Glyceraldehyde 3-phosphate + proton + pyruvate => carbon dioxide + 1-deoxy-D-xylulose 5-phosphate in the cytosol. 1-deoxy-D-xylulose 5-phosphate synthase (EC 4.1.3.37), encoded by 0000000.0.peg.1344 [g262] or 0000000.0.peg.213 [g263].
- 1-deoxy-D-xylulose 5-phosphate + Nicotinamide adenine dinucleotide + O-Phospho-4-hydroxy-L-threonine => carbon dioxide + 2 Water + proton + Nicotinamide adenine dinucleotide - reduced + Pyridoxine 5'-phosphate + hydrogenphosphate in the cytosol. Pyridoxine 5-phosphate synthase (EC 2.6.99.2), encoded by 411479.10.peg.3136 [g544].
- Nicotinamide adenine dinucleotide + Pyridoxine 5'-phosphate => proton + Nicotinamide adenine dinucleotide - reduced + Pyridoxal 5'-phosphate in the cytosol. pyridoxine 5-phosphate oxidase (anaerboic (EC 1.4.3.5), encoded by 411479.10.peg.2244 [g543].
- ATP + L-cysteine + 1-deoxy-D-xylulose 5-phosphate + L-tyrosine => 4-Hydroxy-benzyl alcohol + 4-Methyl-5-(2-phosphoethyl)-thiazole + L-alanine + AMP + carbon dioxide + Water + proton + Diphosphate in the cytosol. thiazole phosphate synthesis, encoded by 0000000.0.peg.2932 [g671] and 0000000.0.peg.821 [g672] and 0000000.0.peg.955 [g673] and 0000000.0.peg.958 [g674] and 0000000.0.peg.959 [g675].
- 2-Methyl-4-amino-5-hydroxymethylpyrimidine diphosphate + 4-Methyl-5-(2-phosphoethyl)-thiazole + proton => Diphosphate + Thiamin monophosphate in the cytosol. thiamine-phosphate diphosphorylase (EC 2.5.1.3), encoded by 0000000.0.peg.2399 [g682] or 0000000.0.peg.954 [g683] or 0000000.0.peg.960 [g684].
- ATP + Thiamin monophosphate => ADP + Thiamine diphosphate in the cytosol. thiamine-phosphate kinase (EC 2.7.4.16), encoded by 0000000.0.peg.2517 [g681].
- ATP + L-glutamate(1-) + tRNA (Glu) => AMP + L-Glutamyl-tRNA(Glu) + Diphosphate in the cytosol. Glutamyl-tRNA synthetase (EC 6.1.1.17), encoded by 0000000.0.peg.1074 [g360].
- L-Glutamyl-tRNA(Glu) + proton + Nicotinamide adenine dinucleotide phosphate - reduced => L-Glutamate 1-semialdehyde + Nicotinamide adenine dinucleotide phosphate + tRNA (Glu) in the cytosol. glutamyl-tRNA reductase (EC 1.2.1.70), no gene assigned.
- L-Glutamate 1-semialdehyde <=> 5-Amino-4-oxopentanoate in the cytosol. glutamate-1-semialdehyde aminotransferase (EC 5.4.3.8), no gene assigned.
- 2 5-Amino-4-oxopentanoate => 2 Water + proton + Porphobilinogen in the cytosol. porphobilinogen synthase (EC 4.2.1.24), no gene assigned.
- Water + 4 Porphobilinogen => Hydroxymethylbilane + 4 Ammonium in the cytosol. hydroxymethylbilane synthase (EC 4.3.1.8), no gene assigned.
- Hydroxymethylbilane => Water + Uroporphyrinogen III in the cytosol. uroporphyrinogen-III synthase (EC 4.2.1.75), no gene assigned.
- 2 S-Adenosyl-L-methionine + Uroporphyrinogen III => 2 S-Adenosyl-L-homocysteine + dihydrosirohydrochlorin + proton in the cytosol. uroporphyrinogen methyltransferase (EC 2.1.1.107), no gene assigned.
- dihydrosirohydrochlorin + Nicotinamide adenine dinucleotide => proton + Nicotinamide adenine dinucleotide - reduced + sirohydrochlorin in the cytosol. sirohydrochlorin dehydrogenase (NAD) (EC 1.3.1.76, 2.1.1.107), no gene assigned.
- L-glutamate(1-) + 2-Oxo-3-hydroxy-4-phosphobutanoate <=> 2-Oxoglutarate + O-Phospho-4-hydroxy-L-threonine in the cytosol. O-Phospho-4-hydroxy-L-threonine:2-oxoglutarate aminotransferase (EC 2.6.1.52), encoded by 0000000.0.peg.2278 [g525].
- Water + O-Phospho-4-hydroxy-L-threonine => 4-Hydroxy-L-threonine + hydrogenphosphate in the cytosol. 4-Hydroxy-L-threonine synthase (EC 4.2.3.1), encoded by 0000000.0.peg.2438 [g13].
- Adenosyl cobyrinate diamide + 4 ATP + 4 L-glutamine + 4 Water => adenosyl-cobyric acid + 4 ADP + 4 L-glutamate(1-) + 4 proton + 4 hydrogenphosphate in the cytosol. adenosylcobyric acid synthase (glutamine-hydrolysing) (EC 6.3.5.10), encoded by 0000000.0.peg.2804 [g49].
- 5-amino-1-(5-phospho-D-ribosyl)imidazole + Water + Nicotinamide adenine dinucleotide => 4-Amino-2-methyl-5-phosphomethylpyrimidine + 2 Formate + 3 proton + Nicotinamide adenine dinucleotide - reduced in the cytosol. 4-amino-2-methyl-5-phosphomethylpyrimidine synthetase, encoded by 411479.10.peg.957 [g93].
- 4-Amino-2-methyl-5-phosphomethylpyrimidine + ATP => 2-Methyl-4-amino-5-hydroxymethylpyrimidine diphosphate + ADP in the cytosol. phosphomethylpyrimidine kinase (EC 2.7.4.7), encoded by 0000000.0.peg.961 [g392].
- 5-Amino-6-(5-phosphoribosylamino)uracil + proton + Nicotinamide adenine dinucleotide phosphate - reduced => 5-Amino-6-(5-phosphoribitylamino)uracil + Nicotinamide adenine dinucleotide phosphate in the cytosol. 5-amino-6-(5-phosphoribosylamino)uracil reductase (EC 1.1.1.193), encoded by 0000000.0.peg.729 [g102].
- 5-Amino-6-(5-phosphoribitylamino)uracil + Water => 4-(1-D-Ribitylamino)-5-aminouracil + hydrogenphosphate in the cytosol. pyrimidine phosphatase (EC 3.1.3.-), no gene assigned.
- 4-(1-D-Ribitylamino)-5-aminouracil + 3,4-dihydroxy-2-butanone 4-phosphate => 6,7-Dimethyl-8-(1-D-ribityl)lumazine + 2 Water + hydrogenphosphate in the cytosol. riboflavin synthase (EC 2.5.1.9), encoded by 0000000.0.peg.37 [g615].
- 2 6,7-Dimethyl-8-(1-D-ribityl)lumazine => 4-(1-D-Ribitylamino)-5-aminouracil + Riboflavin in the cytosol. riboflavin synthase (EC 2.5.1.9), encoded by 0000000.0.peg.3755 [g616].
- ATP + Riboflavin => ADP + FMN + proton in the cytosol. riboflavin kinase (EC 2.7.1.26), encoded by 0000000.0.peg.3401 [g295].
- ATP + FMN + proton => Flavin adenine dinucleotide oxidized + Diphosphate in the cytosol. FMN adenylyltransferase (EC 2.7.7.2), encoded by 0000000.0.peg.3401 [g295].
- FMN + proton + Nicotinamide adenine dinucleotide phosphate - reduced => Reduced FMN + Nicotinamide adenine dinucleotide phosphate in the cytosol. FMN reductase (EC 1.5.1.29), encoded by 0000000.0.peg.1864 [g296].
- L-aspartate(1-) + proton => beta-alanine + carbon dioxide in the cytosol. aspartate 1-decarboxylase (EC 4.1.1.15), encoded by 0000000.0.peg.9 [g118].
- beta-alanine + ATP + (R)-Pantoate => AMP + proton + (R)-Pantothenate + Diphosphate in the cytosol. pantothenate synthase (EC 6.3.2.1), encoded by 0000000.0.peg.10 [g537].
- ATP + (R)-Pantothenate => D-4'-Phosphopantothenate + ADP + proton in the cytosol. pantothenate kinase (EC 2.7.1.33), encoded by 0000000.0.peg.4079 [g582] or 0000000.0.peg.4106 [g583].
- L-aspartate(1-) + Fumarate => proton + Iminoaspartate + Succinate in the cytosol. L-aspartate oxidase (EC 1.4.3.16), no gene assigned.
- Dihydroxyacetone phosphate + Iminoaspartate => 2 Water + hydrogenphosphate + quinolinate(2-) in the cytosol. quinolinate synthase (EC 4.1.99.-), encoded by 0000000.0.peg.757 [g613].
- 2 proton + 5-Phospho-alpha-D-ribose 1-diphosphate + quinolinate(2-) => carbon dioxide + Nicotinate D-ribonucleotide + Diphosphate in the cytosol. nicotinate-nucleotide diphosphorylase (carboxylating) (EC 2.4.2.19), encoded by 0000000.0.peg.3720 [g509].
- 5,6-Dimethylbenzimidazole + Nicotinate D-ribonucleotide => N1-(5-Phospho-alpha-D-ribosyl)-5,6-dimethylbenzimidazole + proton + Nicotinate in the cytosol. Nicotinate-nucleotide dimethylbenzimidazole phosphoribosyltransferase (EC 2.4.2.21), encoded by 0000000.0.peg.2796 [g508].
- N1-(5-Phospho-alpha-D-ribosyl)-5,6-dimethylbenzimidazole + Water => hydrogenphosphate + N1-(alpha-D-ribosyl)-5,6-dimethylbenzimidazole in the cytosol. alpha-ribazole 5-phosphate phosphatase (EC 3.1.3.-), encoded by 0000000.0.peg.2798 [g633].
- Adenosine-GDP-cobinamide + N1-(alpha-D-ribosyl)-5,6-dimethylbenzimidazole => Adenosylcobalamin + GMP + proton in the cytosol. Adenosylcobalamin 5-phosphate synthase (EC 3.1.3.73), encoded by 0000000.0.peg.2797 [g53].
- ATP + Cob(I)alamin + proton <=> Adenosylcobalamin + triphosphate(5-) in the cytosol. cob(I)alamin adenosyltransferase (EC 2.5.1.17), encoded by 0000000.0.peg.2809 [g168] or 0000000.0.peg.430 [g169].
- ATP + Cobinamide + proton <=> Adenosyl cobinamide + triphosphate(5-) in the cytosol. Cobinamide adenyltransferase (EC 2.5.1.17), encoded by 0000000.0.peg.2809 [g168] or 0000000.0.peg.430 [g169].
- Adenosyl cobinamide + ATP => Adenosyl cobinamide phosphate + ADP + proton in the cytosol. Adenosyl cobinamide kinase (EC 2.7.1.156), encoded by 0000000.0.peg.2795 [g19].
- Adenosyl cobinamide phosphate + GTP + proton => Adenosine-GDP-cobinamide + Diphosphate in the cytosol. Adenosyl cobinamide phosphate guanyltransferase (EC 2.7.1.156), encoded by 0000000.0.peg.2795 [g19].
- L-aspartate(1-) + O2 => Hydrogen peroxide + proton + Iminoaspartate in the cytosol. L-aspartate oxidase (EC 1.4.3.16), encoded by 0000000.0.peg.771 [g123].
- S-Adenosyl-L-methionine + cobalt-precorrin 2 => S-Adenosyl-L-homocysteine + cobalt-precorrin 3 + proton in the cytosol. precorrin-2 C20-methyltransferase (EC 2.1.1.130), encoded by 0000000.0.peg.2884 [g191].
- S-Adenosyl-L-methionine + cobalt-precorrin 3 => S-Adenosyl-L-homocysteine + cobalt-precorrin 4 in the cytosol. precorrin-3B C17-methyltransferase (EC 2.1.1.131), encoded by 0000000.0.peg.2869 [g192].
- cobalt-precorrin 6 + proton + Nicotinamide adenine dinucleotide phosphate - reduced => cobalt-dihydro-precorrin 6 + Nicotinamide adenine dinucleotide phosphate in the cytosol. precorrin-6A reductase (EC 1.3.1.54), encoded by 0000000.0.peg.2872 [g194].
- D-ribulose 5-phosphate(2-) => 3,4-dihydroxy-2-butanone 4-phosphate + Formate + proton in the cytosol. 3,4-Dihydroxy-2-butanone-4-phosphate synthase (EC 4.1.99.12), encoded by 0000000.0.peg.3276 [g219] or 0000000.0.peg.540 [g220].
- 1,4-Dihydroxy-2-naphthoate + proton + all-trans-Octaprenyl diphosphate => 2-Demethylmenaquinol 8 + carbon dioxide + Diphosphate in the cytosol. 1,4-dihydroxy-2-naphthoate octaprenyltransferase (EC 2.5.1.74), encoded by 0000000.0.peg.142 [g233] or 0000000.0.peg.1765 [g234].
- ATP + Dephospho-CoA => ADP + Coenzyme A + proton in the cytosol. dephospho-CoA kinase (EC 2.7.1.24), encoded by 0000000.0.peg.3991 [g249].
- D-Erythrose 4-phosphate + Water + Nicotinamide adenine dinucleotide <=> 4-Phospho-D-erythronate + 2 proton + Nicotinamide adenine dinucleotide - reduced in the cytosol. Erythrose 4-phosphate dehydrogenase (EC 1.2.1.72), encoded by 0000000.0.peg.26 [g265].
- 4-Phospho-D-erythronate + Nicotinamide adenine dinucleotide <=> proton + Nicotinamide adenine dinucleotide - reduced + 2-Oxo-3-hydroxy-4-phosphobutanoate in the cytosol. Erythronate 4-phosphate (4per) dehydrogenase (EC 1.1.1.290), encoded by 0000000.0.peg.1190 [g546].
- GTP + Water => 7,8-dihydroneopterin 3'-triphosphate(4-) + Formate + proton in the cytosol. GTP cyclohydrolase I (EC 3.5.4.16), encoded by 0000000.0.peg.3150 [g369].
- ATP + GTP => AMP + Guanosine 3-diphosphate 5-triphosphate + proton in the cytosol. GTP diphosphokinase (EC 2.7.6.5), encoded by 0000000.0.peg.2064 [g370] or 0000000.0.peg.266 [g371].
- 4-Amino-5-hydroxymethyl-2-methylpyrimidine + ATP => 4-Amino-2-methyl-5-phosphomethylpyrimidine + ADP + proton in the cytosol. hydroxymethylpyrimidine kinase (ATP) (EC 2.7.1.49), encoded by 0000000.0.peg.961 [g392].
- 6-hydroxymethyl dihydropterin + ATP => 6-hydroxymethyl-dihydropterin pyrophosphate + AMP + proton in the cytosol. 6-hydroxymethyl-dihydropterin pyrophosphokinase (EC 2.7.6.3), encoded by 411479.10.peg.2701 [g395] or 411479.10.peg.799 [g396].
- S-Adenosyl-L-methionine + Malonyl-CoA => S-Adenosyl-L-homocysteine + Malonyl-CoA methyl ester in the cytosol. Malonyl-CoA methyltransferase BioC (EC 2.1.1.197), no gene assigned.
- 2-C-methyl-D-erythritol 4-phosphate + CTP + proton => 4-(cytidine 5-diphospho)-2-C-methyl-D-erythritol + Diphosphate in the cytosol. 2-C-methyl-D-erythritol 4-phosphate cytidylyltransferase (EC 2.7.7.60), encoded by 0000000.0.peg.2007 [g464] or 0000000.0.peg.3141 [g465] or 0000000.0.peg.3542 [g466].
- 4-(cytidine 5-diphospho)-2-C-methyl-D-erythritol + ATP => 2-phospho-4-(cytidine 5-diphospho)-2-C-methyl-D-erythritol + ADP + proton in the cytosol. 4-(cytidine 5-diphospho)-2-C-methyl-D-erythritol kinase (EC 2.7.1.148), encoded by 0000000.0.peg.2069 [g179].
- 2-phospho-4-(cytidine 5-diphospho)-2-C-methyl-D-erythritol => 2-C-methyl-D-erythritol 2,4-cyclodiphosphate + CMP in the cytosol. 2-C-methyl-D-erythritol 2,4-cyclodiphosphate synthase (EC 4.6.1.12), encoded by 0000000.0.peg.2995 [g463].
- 2-C-methyl-D-erythritol 2,4-cyclodiphosphate + Nicotinamide adenine dinucleotide - reduced => 1-hydroxy-2-methyl-2-(E)-butenyl 4-diphosphate + Water + Nicotinamide adenine dinucleotide in the cytosol. 2C-methyl-D-erythritol 2,4 cyclodiphosphate dehydratase (EC 1.17.7.1), encoded by 0000000.0.peg.3416 [g462].
- 1-hydroxy-2-methyl-2-(E)-butenyl 4-diphosphate + proton + Nicotinamide adenine dinucleotide - reduced => Dimethylallyl diphosphate + Water + Nicotinamide adenine dinucleotide in the cytosol. 1-hydroxy-2-methyl-2-(E)-butenyl 4-diphosphate reductase (dmpp) (EC 1.17.1.2), encoded by 0000000.0.peg.1803 [g248].
- Dimethylallyl diphosphate + Isopentenyl diphosphate => Geranyl diphosphate + Diphosphate in the cytosol. dimethylallyltranstransferase (EC 2.5.1.1), encoded by 0000000.0.peg.1299 [g246] or 0000000.0.peg.1800 [g247].
- Geranyl diphosphate + Isopentenyl diphosphate => Farnesyl diphosphate + Diphosphate in the cytosol. geranyltranstransferase (EC 2.5.1.10), encoded by 0000000.0.peg.1299 [g246] or 0000000.0.peg.1800 [g247].
- Farnesyl diphosphate + 8 Isopentenyl diphosphate => 8 Diphosphate + Undecaprenyl diphosphate in the cytosol. Undecaprenyl diphosphate synthase (EC 2.5.1.31), no gene assigned.
- Isopentenyl diphosphate <=> Dimethylallyl diphosphate in the cytosol. isopentenyl-diphosphate D-isomerase (EC 5.3.3.2), encoded by 0000000.0.peg.3187 [g407].
- 1-hydroxy-2-methyl-2-(E)-butenyl 4-diphosphate + proton + Nicotinamide adenine dinucleotide - reduced => Water + Isopentenyl diphosphate + Nicotinamide adenine dinucleotide in the cytosol. 1-hydroxy-2-methyl-2-(E)-butenyl 4-diphosphate reductase (ipdp) (EC 1.17.1.2), encoded by 0000000.0.peg.1803 [g248].
- 3-methyl-2-oxobutanoate + Water + 5,10-Methylenetetrahydrofolate => 2-Dehydropantoate + 5,6,7,8-Tetrahydrofolate in the cytosol. 3-methyl-2-oxobutanoate hydroxymethyltransferase (EC 2.1.2.11), encoded by 0000000.0.peg.2061 [g487].
- ATP + Nicotinamide adenine dinucleotide => ADP + proton + Nicotinamide adenine dinucleotide phosphate in the cytosol. NAD kinase (EC 2.7.1.23), encoded by 0000000.0.peg.3135 [g501].
- ATP + Deamino-NAD+ + Ammonium => AMP + proton + Nicotinamide adenine dinucleotide + Diphosphate in the cytosol. NAD synthase (nh3) (EC 6.3.1.5), encoded by 0000000.0.peg.1547 [g502].
- N-((R)-4-Phosphopantothenoyl)-L-cysteine + proton => carbon dioxide + Pantetheine 4'-phosphate in the cytosol. phosphopantothenoylcysteine decarboxylase (EC 4.1.1.36), encoded by 0000000.0.peg.3798 [g585].
- Water + Guanosine 3,5-bis(diphosphate) => GDP + Diphosphate in the cytosol. guanosine-3,5-bis(diphosphate) 3-diphosphatase (EC 3.1.7.2), encoded by 0000000.0.peg.266 [g371].
- ATP + Pyridoxamine => ADP + proton + Pyridoxamine 5'-phosphate in the cytosol. pyridoxamine kinase (EC 4.2.3.12), encoded by 0000000.0.peg.1447 [g611].
- ATP + Pyridoxal => ADP + proton + Pyridoxal 5'-phosphate in the cytosol. pyridoxal kinase (EC 1.4.3.6), encoded by 0000000.0.peg.1447 [g611].
- ATP + Pyridoxine => ADP + proton + Pyridoxine 5'-phosphate in the cytosol. pyridoxine kinase (EC 3.4.2.1), encoded by 0000000.0.peg.1447 [g611].

Genes: 0000000.0.peg.2438, 0000000.0.peg.2795, 0000000.0.peg.308, 0000000.0.peg.307, 0000000.0.peg.2804, 0000000.0.peg.2797, 0000000.0.peg.3663, 411479.10.peg.957, 0000000.0.peg.2128, 0000000.0.peg.3664, 411479.10.peg.2128, 411479.10.peg.3664, 0000000.0.peg.729, 0000000.0.peg.9, 0000000.0.peg.771, 0000000.0.peg.2809, 0000000.0.peg.430, 0000000.0.peg.2069, 0000000.0.peg.2884, 0000000.0.peg.2869, 0000000.0.peg.2872, 0000000.0.peg.3276, 0000000.0.peg.540, 0000000.0.peg.3668, 0000000.0.peg.1790, 0000000.0.peg.3793, 0000000.0.peg.142, 0000000.0.peg.1765, 411479.10.peg.615, 0000000.0.peg.1299, 0000000.0.peg.1800, 0000000.0.peg.1803, 0000000.0.peg.3991, 0000000.0.peg.1344, 0000000.0.peg.213, 0000000.0.peg.26, 0000000.0.peg.3401, 0000000.0.peg.1864, 0000000.0.peg.1074, 0000000.0.peg.3150, 0000000.0.peg.2064, 0000000.0.peg.266, 0000000.0.peg.961, 411479.10.peg.2701, 411479.10.peg.799, 0000000.0.peg.3187, 0000000.0.peg.3416, 0000000.0.peg.2995, 0000000.0.peg.2007, 0000000.0.peg.3141, 0000000.0.peg.3542, 0000000.0.peg.2061, 0000000.0.peg.3135, 0000000.0.peg.1547, 0000000.0.peg.2796, 0000000.0.peg.3720, 0000000.0.peg.2278, 0000000.0.peg.10, 411479.10.peg.2244, 411479.10.peg.3136, 0000000.0.peg.1190, 0000000.0.peg.4079, 0000000.0.peg.4106, 0000000.0.peg.3798, 0000000.0.peg.1447, 0000000.0.peg.757, 0000000.0.peg.37, 0000000.0.peg.3755, 0000000.0.peg.2798, 0000000.0.peg.2932, 0000000.0.peg.821, 0000000.0.peg.955, 0000000.0.peg.958, 0000000.0.peg.959, 0000000.0.peg.2517, 0000000.0.peg.2399, 0000000.0.peg.954, 0000000.0.peg.960